# Integrated stress response (ISR) signaling pathway - Streptococcus suis D9 (serotype 7)
KEGG pathway ssq04156
Organism: Streptococcus suis D9 (serotype 7) (Prokaryotes > Bacteria > Bacilli > Streptococcus)
The steps and any description are KEGG's general ones. This genome's genes are matched to them by orthology.
Class: Cellular Processes > Cell growth and death

## Genes
- SSUD9_t011: tRNA-Met [K14230]
- SSUD9_t012: tRNA-Met [K14230]
- SSUD9_t014: tRNA-Met [K14230]
- SSUD9_t024: tRNA-Met [K14230]
- dnaK (SSUD9_0330): chaperone protein DnaK (heat shock protein 70) [K04043]
- groEL (SSUD9_0155): 60 kDa chaperonin [K04077; EC 5.6.1.7]
